One subsystem of EMBL GEMs Lactobacillus frumenti DSM 13145, a genome-scale metabolic model of Lactobacillus frumenti DSM 13145: 3 reactions and 1 gene.
The model file names no subsystems; reactions are grouped by the subsystem or pathway that their identifiers have in BiGG, VMH, KEGG or MetaCyc, so a group may be only a fragment of its pathway.

reaction | equation | compartment | EC | gene rule | PMID
Aldehyde dehydrogenase  formaldehyde  NAD | Formaldehyde + H2O + NAD+ → Formate + 2 H+ + NADH | cytosol | 1.2.1.46 | WP_057749051.1 | -
MYCTR | NADP+ + 2 Mycothiol (reduced) ⇌ H+ + NADPH + Mycothiol (oxidized - dimer) | cytosol | - | - | -
MYCTR2 | Oxidized glutathione + 2 Mycothiol (reduced) ⇌ 2 Reduced glutathione + Mycothiol (oxidized - dimer) | cytosol | - | - | -

Subsystem: Redox Metabolism